Fructose and mannose metabolism in an organism or community that the file does not name
Subsystem of ModelinRefCondition_dudp (SystemsBioinformatics/cbmpy), a genome-scale metabolic model of an organism or community that the file does not name. It holds 3 reactions.
The model file names no subsystems; reactions are grouped by the subsystem or pathway that their identifiers have in BiGG, VMH, KEGG or MetaCyc, so a group may be only a fragment of its pathway.

1. GDP-L-fucose synthase, EC 1.1.1.271
   H+ + NADPH + GDP-4-dehydro-6-deoxy-D-mannose → NADP+ + GDP-L-fucose  (cytosol)

2. D-Fructose 1-phosphate D-glyceraldehyde-3-phosphate-lyase, EC 4.1.2.13
   D-Fructose 1-phosphate ⇌ D-Glyceraldehyde + Dihydroxyacetone phosphate  (cytosol)

3. mannose-1-phosphate guanylyltransferase, EC 2.7.7.13
   H+ + GTP + D-Mannose 1-phosphate → Diphosphate + GDP-D-mannose  (cytosol)